*Methionine Metabolism in an organism or community that the file does not name
Subsystem of iIS312 (SBRG/bigg_models_data), a genome-scale metabolic model of an organism or community that the file does not name. It holds 4 reactions and 6 genes.

- 1 2 dihydroxy 3 keto 5 methylthiopentene + O2 → 2 keto 4 methylthiobutyrate + Formate in the cytosol. 1,2-dihydroxy-3-keto-5-methylthiopentene dioxygenase (2-keto-4-methylthiobutyrate), encoded by TCDM_02425 or TCDM_08011.
- S Adenosyl L homocysteine + H2O ⇌ Adenosine + L Homocysteine in the cytosol. adenosylhomocysteinase, encoded by TCDM_07587.
- ATP C10H12N5O13P3 + H2O + L Methionine → S Adenosyl L methionine + Phosphate + Diphosphate in the cytosol. methionine adenosyltransferase (EC 2.5.1.6), encoded by TCDM_02068.
- S Adenosyl L methionine + H+ → S Adenosylmethioninamine + CO2 in the cytosol. Adenosylmethionine decarboxylase, encoded by TCDM_02113 or TCDM_02116.

Genes: TCDM_02425, TCDM_08011, TCDM_07587, TCDM_02068, TCDM_02113, TCDM_02116